2-Acyl-sn-glycero-3-phosphoglycerol (N-C16:0) metabolism (SMP0685638)

Organism: Campylobacter jejuni
Category: Metabolite Pathway / Metabolic
Propagated by homology from SMP0653536

Description:
The metabolism of 1-Acyl-sn-glycero-3-phosphoethanolamine compounds represents a tightly coordinated sequence of biosynthetic and degradative processes that connect lipid metabolism with central carbon pathways such as glycolysis. The pathway typically begins with the formation of glycerol 3-phosphate, generated through the NADPH-dependent reduction of dihydroxyacetone phosphate (DHAP) by glycerol-3-phosphate dehydrogenase, linking the lipid pathway to glycolytic intermediates. This glycerol 3-phosphate then serves as a foundational scaffold for phospholipid biosynthesis. In the first acylation step, glycerol-3-phosphate acyltransferase transfers an acyl group from a corresponding acyl-CoA (such as lauroyl-, myristoyl-, or palmitoyl-CoA) to the sn-1 position, producing a lysophosphatidic acid (LysoPA) species. A second acyl chain, typically unsaturated, is added at the sn-2 position by 1-acylglycerol-3-phosphate O-acyltransferase, forming a fully acylated phosphatidic acid (PA). This PA is then activated by CDP-diglyceride synthetase using cytidine triphosphate (CTP) to yield CDP-diacylglycerol (CDP-DG), a key intermediate in the biosynthesis of phospholipids. Through the action of phosphatidylserine synthase, L-serine is incorporated to form phosphatidylserine (PS), which is subsequently decarboxylated by phosphatidylserine decarboxylase to produce phosphatidylethanolamine (PE). This PE can then undergo N-acylation of its ethanolamine headgroup, catalyzed by phospholipase A1, which transfers an additional acyl group (often saturated) from an acyl-CoA to form 1-Acyl-sn-glycero-3-phosphoethanolamine (N-acyl-PE). At this point, the N-acyl-PE molecule may function as a membrane-associated signaling or structural lipid. However, it can also be routed back into central metabolism. Glycerophosphoryl diester phosphodiesterase hydrolyzes the compound to yield 1-acyl-sn-glycerol 3-phosphate, ethanolamine, and a proton. The liberated ethanolamine is further catabolized by ethanolamine ammonia-lyase, which converts it into acetaldehyde and ammonia. Acetaldehyde is then oxidized by acetaldehyde dehydrogenase in the presence of NAD⁺ and Coenzyme A to form acetyl-CoA, a core metabolic intermediate that feeds directly into the TCA cycle or glycolysis via the acetyl-CoA.